Organism: Homo sapiens
Category: Metabolite Pathway / Metabolic

Summary
A triglyceride (TG, triacylglycerol, TAG, or triacylglyceride) is an ester derived from glycerol and three fatty acids. Triglycerides are the main constituents of body fat in humans and other animals, as well as vegetable fat. They are also present in the blood to enable the bidirectional transference of adipose fat and blood glucose from the liver, and are a major component of human skin oils. (Wikipedia) De novo biosynthesis of triglycerides is also known as the phosphatidic acid pathway, and it is mainly associated with the liver and adipose tissue. All membrane-localized enzymes are coloured dark green in the image. First, dihydroxyacetone phosphate (or glycerone phosphate) from glycolysis is used by the cytosolic enzyme glycerol-3-phosphate dehydrogenase [NAD(+)] to synthesize sn-glycerol 3-phosphate. Second, the mitochondrial outer membrane enzyme glycerol-3-phosphate acyltransferase esterifies an acyl-group to the sn-1 position of sn-glycerol 3-phosphate to form 1-acyl-sn-glycerol 3-phosphate (lysophosphatidic acid or LPA). The next three steps are localized to the endoplasmic reticulum membrane. The enzyme 1-acyl-sn-glycerol-3-phosphate acyltransferase converts LPA into phosphatidic acid (1,2-diacyl-sn-glycerol 3-phosphate) by esterifying an acyl-group to the sn-2 position of the glycerol backbone. Next, magnesium-dependent phosphatidate phosphatase catalyzes the conversion of phosphatidic acid into diacylglycerol. Last, the enzyme diacylglycerol O-acyltransferase synthesizes triacylglycerol from diacylglycerol and a fatty acyl-CoA.

Reactions
1. NADH + Dihydroxyacetone phosphate + Hydrogen Ion => NAD + Glycerol 3-phosphate; enzyme: Glycerol-3-phosphate dehydrogenase [NAD(+)], cytoplasmic (GPD1)
2. Eicosanoyl-CoA + Glycerol 3-phosphate => Coenzyme A + LPA(20:0/0:0); enzyme: Glycerol-3-phosphate acyltransferase 1, mitochondrial (GPAM)
3. LPA(20:0/0:0) + Palmitoleyl-CoA => Coenzyme A + PA(20:0/16:1(9Z)); enzyme: 1-acyl-sn-glycerol-3-phosphate acyltransferase alpha (AGPAT1)
4. PA(20:0/16:1(9Z)) + Water => DG(20:0/16:1(9Z)/0:0) + Phosphate; enzyme: Phosphatidate phosphatase LPIN1 (LPIN1)
5. Linoleoyl-CoA + DG(20:0/16:1(9Z)/0:0) => Coenzyme A + TG(20:0/16:1(9Z)/18:2(9Z,12Z)); enzyme: Diacylglycerol O-acyltransferase 1 (DGAT1)

Linked pathways
Glycolysis via Dihydroxyacetone phosphate

Proteins
Glycerol-3-phosphate acyltransferase 1, mitochondrial (GPAM, Q9HCL2); Glycerol-3-phosphate dehydrogenase [NAD(+)], cytoplasmic (GPD1, P21695); 1-acyl-sn-glycerol-3-phosphate acyltransferase alpha (AGPAT1, Q99943); Diacylglycerol O-acyltransferase 1 (DGAT1, O75907); Phosphatidate phosphatase LPIN1 (LPIN1, Q14693)

Metabolites
Coenzyme A; DG(20:0/16:1(9Z)/0:0); Dihydroxyacetone phosphate; Eicosanoyl-CoA; Glycerol 3-phosphate; Hydrogen Ion; LPA(20:0/0:0); Linoleoyl-CoA; NAD; NADH; PA(20:0/16:1(9Z)); Palmitoleyl-CoA; Phosphate; TG(20:0/16:1(9Z)/18:2(9Z,12Z)); Water

References
PMID 18238778, PMID 21873652, PMID 16214399, PMID 8944226, PMID 24549054, PMID 7772607, PMID 14702039, PMID 17974005

Pathway: De Novo Triacylglycerol Biosynthesis TG(20:0/16:1(9Z)/18:2(9Z,12Z)) (SMP0019055, PW019930)